A KEGG organism pathway
Organism: Chlamydia trachomatis L2/434/Bu(i) (Prokaryotes > Bacteria > Chlamydiota > Chlamydia)
Projected from a reference pathway through KEGG orthologs, so not all of it need apply to this organism.
Only part of this genome's gene assignments is listed here.

[Reactions]
- 4-Methyl-2-oxopentanoate + Thiamin diphosphate => 3-Methyl-1-hydroxybutyl-ThPP. 4-Methyl-2-oxopentanoate + Thiamin diphosphate <=> 3-Methyl-1-hydroxybutyl-ThPP + CO2 (R07601, EC 1.2.4.4). Catalysed by 2-oxoisovalerate dehydrogenase E1 component: CTLINITIAL_03100.
- 3-Methyl-1-hydroxybutyl-ThPP + Enzyme N6-(lipoyl)lysine <=> [Dihydrolipoyllysine-residue (2-methylpropanoyl)transferase] S-(3-methylbutanoyl)dihydrolipoyllysine + Thiamin diphosphate (R07602, EC 1.2.4.4). Catalysed by 2-oxoisovalerate dehydrogenase E1 component: CTLINITIAL_03100.
- Enzyme N6-(dihydrolipoyl)lysine => Enzyme N6-(lipoyl)lysine. Enzyme N6-(dihydrolipoyl)lysine + NAD+ <=> Enzyme N6-(lipoyl)lysine + NADH + H+ (R07618, EC 1.8.1.4). Catalysed by dihydrolipoyl dehydrogenase: CTLINITIAL_04270.
- L-Leucine <=> 4-Methyl-2-oxopentanoate. L-Leucine + H2O + NAD+ <=> 4-Methyl-2-oxopentanoate + Ammonia + NADH + H+ (R01088, EC 1.4.1.9). Catalysed by leucine dehydrogenase: CTLINITIAL_00765.
- 3-Methyl-2-oxobutanoic acid + Thiamin diphosphate => 2-Methyl-1-hydroxypropyl-ThPP. 3-Methyl-2-oxobutanoic acid + Thiamin diphosphate <=> 2-Methyl-1-hydroxypropyl-ThPP + CO2 (R07599, EC 1.2.4.4). Catalysed by 2-oxoisovalerate dehydrogenase E1 component: CTLINITIAL_03100.
- 2-Methyl-1-hydroxypropyl-ThPP + Enzyme N6-(lipoyl)lysine <=> [Dihydrolipoyllysine-residue (2-methylpropanoyl)transferase] S-(2-methylpropanoyl)dihydrolipoyllysine + Thiamin diphosphate (R07600, EC 1.2.4.4). Catalysed by 2-oxoisovalerate dehydrogenase E1 component: CTLINITIAL_03100.
- (S)-3-Methyl-2-oxopentanoic acid + Thiamin diphosphate => 2-Methyl-1-hydroxybutyl-ThPP. (S)-3-Methyl-2-oxopentanoic acid + Thiamin diphosphate <=> 2-Methyl-1-hydroxybutyl-ThPP + CO2 (R07603, EC 1.2.4.4). Catalysed by 2-oxoisovalerate dehydrogenase E1 component: CTLINITIAL_03100.
- Enzyme N6-(lipoyl)lysine + 2-Methyl-1-hydroxybutyl-ThPP => [Dihydrolipoyllysine-residue (2-methylpropanoyl)transferase] S-(2-methylbutanoyl)dihydrolipoyllysine + Thiamin diphosphate. 2-Methyl-1-hydroxybutyl-ThPP + Enzyme N6-(lipoyl)lysine <=> [Dihydrolipoyllysine-residue (2-methylpropanoyl)transferase] S-(2-methylbutanoyl)dihydrolipoyllysine + Thiamin diphosphate (R07604, EC 1.2.4.4). Catalysed by 2-oxoisovalerate dehydrogenase E1 component: CTLINITIAL_03100.
- L-Valine <=> 3-Methyl-2-oxobutanoic acid. L-Valine + H2O + NAD+ <=> 3-Methyl-2-oxobutanoic acid + Ammonia + NADH + H+ (R01434, EC 1.4.1.9). Catalysed by leucine dehydrogenase: CTLINITIAL_00765.

The pathway described above: Valine, leucine and isoleucine degradation - Chlamydia trachomatis L2/434/Bu(i)
KEGG pathway ctli00280
Class: Metabolism > Amino acid metabolism
